Akkermansia muciniphila ATCC BAA 835 (maitevs/proyecto_redes): Threonine and Lysine Metabolism
Organism: Akkermansia muciniphila
6 reactions and 6 genes.
The model file names no subsystems; reactions are grouped by the subsystem or pathway that their identifiers have in BiGG, VMH, KEGG or MetaCyc, so a group may be only a fragment of its pathway.

reaction | equation | compartment | EC | gene rule | PMID
L-2-amino-3-oxobutanoate decarboxylation (spontaneous) | L-2-amino-3-oxobutanoic acid + H+ -> Ammonioacetone + CO2 | cytosol | 1.1.1.381 | - | -
Diaminopimelate Epimerase | LL-2,6-Diaminoheptanedioate <-> Meso-2,6-Diaminoheptanedioate | cytosol | 5.1.1.7 | 349741.6.656.peg | -
Homoserine dehydrogenase (NADPH) | L-homoserine + NADP+ <-> L-Aspartate 4-semialdehyde + H+ + NADPH | cytosol | 1.1.1.3 | 349741.6.2244.peg | -
Aspartate-semialdehyde dehydrogenase | L-Aspartate 4-semialdehyde + NADP+ + phosphate <-> 4-Phospho-L-aspartate + H+ + NADPH | cytosol | 1.2.1.11 | 349741.6.1434_2.peg | -
Dihydrodipicolinate synthase | L-Aspartate 4-semialdehyde + Pyruvate -> 2,3-Dihydrodipicolinate + H+ + 2 H2O | cytosol | - | 349741.6.peg.2220 or 349741.23.peg.305 | -
Dihydrodipicolinate reductase (NADPH) | 2,3-Dihydrodipicolinate + H+ + NADPH -> NADP+ + 2,3,4,5-Tetrahydrodipicolinate | cytosol | 1.3.1.26 | 349741.23.peg.304 | -

Genes: 349741.6.1434_2.peg, 349741.6.656.peg, 349741.23.peg.304, 349741.6.peg.2220, 349741.23.peg.305, 349741.6.2244.peg